ecoli_k12_genome (kshitijtandon/fisabio-gapseq-workshop): PWY-8425
Organism: an organism or community that the file does not name
5 reactions and 5 genes.

- 2 Acetyl-CoA <=> CoA + Acetoacetyl-CoA in the cytosol. Acetyl-CoA:acetyl-CoA C-acetyltransferase (EC 2.3.1.16, 2.3.1.9), encoded by NP_415915.1 or NP_416728.1 or NP_416844.1 or NP_417321.2 or YP_026272.1. KEGG R00238; MetaNetX MNXR95194.
- Acetyl-CoA + Butyryl-CoA <=> CoA + 3-Oxohexanoyl-CoA in the cytosol. butanoyl-CoA:acetyl-CoA C-butanoyltransferase (EC 2.3.1.16, 2.3.1.9), encoded by NP_415915.1 or NP_416728.1 or NP_416844.1 or NP_417321.2 or YP_026272.1. KEGG R01177; MetaNetX MNXR95196.
- (S)-3-Hydroxybutyryl-CoA <=> H2O + Crotonyl-CoA in the cytosol. (S)-3-Hydroxybutanoyl-CoA hydro-lyase (EC 4.2.1.55), no gene assigned. KEGG R03026; MetaNetX MNXR97883.
- (R)-3-Hydroxybutanoyl-CoA <=> H2O + Crotonyl-CoA in the cytosol. (3R)-3-Hydroxybutanoyl-CoA hydro-lyase (EC 4.2.1.55), no gene assigned. KEGG R03027; MetaNetX MNXR107898.
- H2O + H+ + Crotonyl-CoA <=> 3-Hydroxybutanoyl-CoA in the cytosol. rxn03874 (EC 4.2.1.55), no gene assigned. KEGG R05595; MetaNetX MNXR109706.

Genes: NP_415915.1, NP_416728.1, NP_416844.1, NP_417321.2, YP_026272.1